One subsystem of F_prausnitzii_A2165 (cumbof/muODE), a genome-scale metabolic model of an organism or community that the file does not name: 13 reactions and 2 genes.

1. Adenosine aminohydrolase, EC 3.5.4.4
   H2O + H+ + Adenosine -> NH3 + Inosine  (cytosol)

2. inosine:phosphate alpha-D-ribosyltransferase, EC 2.4.2.1
   Phosphate + Inosine <-> Ribose 1-phosphate + HYXN  (cytosol)
   Genes: CP022479_1_2542

3. Deoxyinosine:orthophosphate ribosyltransferase, EC 2.4.2.2, 2.4.2.4
   Phosphate + Deoxyinosine <-> HYXN + deoxyribose-1-phosphate  (cytosol)
   Genes: CP022479_1_2542 or CP022479_1_2549

4. Deoxyguanosine:orthophosphate ribosyltransferase, EC 2.4.2.2, 2.4.2.4
   Phosphate + Deoxyguanosine <-> Guanine + deoxyribose-1-phosphate  (cytosol)
   Genes: CP022479_1_2542 or CP022479_1_2549

5. guanosine:phosphate alpha-D-ribosyltransferase, EC 2.4.2.1
   Phosphate + Guanosine <-> Ribose 1-phosphate + Guanine  (cytosol)
   Genes: CP022479_1_2542

6. Adenosine:phosphate alpha-D-ribosyltransferase, EC 2.4.2.1
   Phosphate + Adenosine <-> Adenine + Ribose 1-phosphate  (cytosol)
   Genes: CP022479_1_2542

7. Deoxyadenosine:orthophosphate ribosyltransferase, EC 2.4.2.1
   Phosphate + Deoxyadenosine <-> Adenine + deoxyribose-1-phosphate  (cytosol)
   Genes: CP022479_1_2542

8. deoxyuridine:orthophosphate 2-deoxy-D-ribosyltransferase, EC 2.4.2.2, 2.4.2.4
   Phosphate + Deoxyuridine <-> Uracil + deoxyribose-1-phosphate  (cytosol)
   Genes: CP022479_1_2542 or CP022479_1_2549

9. purine-nucleoside:phosphate ribosyltransferase, EC 2.4.2.1
   Phosphate + Nebularine <-> Ribose 1-phosphate + Purine  (cytosol)
   Genes: CP022479_1_2542

10. N-Ribosylnicotinamide:orthophosphate ribosyltransferase, EC 2.4.2.1
   Phosphate + N-Ribosylnicotinamide -> H+ + Ribose 1-phosphate + Nicotinamide  (cytosol)
   Genes: CP022479_1_2542

11. Nicotinate D-ribonucleoside:orthophosphate ribosyltransferase, EC 2.4.2.1
   Phosphate + Nicotinate D-ribonucleoside -> H+ + Ribose 1-phosphate + Niacin  (cytosol)
   Genes: CP022479_1_2542

12. Xanthosine:orthophosphate ribosyltransferase, EC 2.4.2.1
   Phosphate + Xanthosine -> Ribose 1-phosphate + XAN  (cytosol)
   Genes: CP022479_1_2542

13. Deoxyadenosine aminohydrolase, EC 3.5.4.4
   H2O + H+ + Deoxyadenosine -> NH3 + Deoxyinosine  (cytosol)

Subsystem: adenosine nucleotides degradation II